One subsystem of AGORA2 Escherichia coli O104 H4 str Ec11 6006, a genome-scale metabolic model of Escherichia coli O104 H4 str Ec11 6006, version 2.01: 20 reactions and 16 genes.

1. 1-deoxy-D-xylulose 5-phosphate synthase, EC 4.1.3.37
   Glyceraldehyde 3-phosphate + H+ + Pyruvate → CO2 + 1-deoxy-D-xylulose 5-phosphate  (cytosol)
   Genes: 1240767.3.3419.peg
   MetaNetX MNXR55306

2. 1-deoxy-D-xylulose reductoisomerase, reversible, EC 1.1.1.267
   1-deoxy-D-xylulose 5-phosphate + H+ + NADPH ⇌ 2-C-methyl-D-erythritol 4-phosphate + NADP+  (cytosol)
   Genes: BAE67_RS15720 or WP_000811923.1
   MetaNetX MNXR1818

3. 2-C-methyl-D-erythritol 4-phosphate cytidylyltransferase, EC 2.7.7.60
   2-C-methyl-D-erythritol 4-phosphate + CTP + H+ → 4-(cytidine 5-diphospho)-2-C-methyl-D-erythritol + Diphosphate  (cytosol)
   Genes: BAE67_RS04980 or WP_000246138.1
   MetaNetX MNXR69431

4. 4-(cytidine 5-diphospho)-2-C-methyl-D-erythritol kinase, EC 2.7.1.148
   4-(cytidine 5-diphospho)-2-C-methyl-D-erythritol + ATP → 2-phospho-4-(cytidine 5-diphospho)-2-C-methyl-D-erythritol + ADP + H+  (cytosol)
   Genes: BAE67_RS22070
   MetaNetX MNXR1102

5. 2-C-methyl-D-erythritol 2,4-cyclodiphosphate synthase, EC 4.6.1.12
   2-phospho-4-(cytidine 5-diphospho)-2-C-methyl-D-erythritol → 2-C-methyl-D-erythritol 2,4-cyclodiphosphate + CMP  (cytosol)
   Genes: WP_001219242.1 or BAE67_RS04975
   MetaNetX MNXR3474

6. 2C-methyl-D-erythritol 2,4 cyclodiphosphate dehydratase, EC 1.17.7.1
   2-C-methyl-D-erythritol 2,4-cyclodiphosphate + NADH → 1-hydroxy-2-methyl-2-(E)-butenyl 4-diphosphate + H2O + NAD+  (cytosol)
   Genes: BAE67_RS03875
   MetaNetX MNXR55700

7. 1-hydroxy-2-methyl-2-(E)-butenyl 4-diphosphate reductase (dmpp), EC 1.17.1.2
   1-hydroxy-2-methyl-2-(E)-butenyl 4-diphosphate + H+ + NADH → Dimethylallyl diphosphate + H2O + NAD+  (cytosol)
   Genes: WP_001166395.1 or BAE67_RS14995
   MetaNetX MNXR68731

8. Dimethylallyl-diphosphate:aspulvinone-E dimethylallyltransferase
   Aspulvinone E + 2 Dimethylallyl diphosphate ⇌ Aspulvinone H + 2 Diphosphate  (cytosol)
   Genes: BAE67_RS12670

9. 4-hydroxy-3-methylbut-2-enyl diphosphate reductase (NADP), reversible, EC 1.17.1.2
   1-hydroxy-2-methyl-2-(E)-butenyl 4-diphosphate + H+ + NADPH ⇌ Dimethylallyl diphosphate + H2O + NADP+  (cytosol)
   Genes: BAE67_RS14995 or WP_001166395.1
   MetaNetX MNXR71767

10. dimethylallyl-diphosphate:leachianone-G 2-dimethylallyltransferase
   Dimethylallyl diphosphate + Leachianone G ⇌ Diphosphate + Sophoraflavanone G  (cytosol)
   Genes: BAE67_RS13535

11. dimethylallyl-diphosphate:naringenin 8-dimethylallyltransferase
   Dimethylallyl diphosphate + Naringenin ⇌ Flavaprenin + Diphosphate  (cytosol)
   Genes: BAE67_RS12065

12. 1-hydroxy-2-methyl-2-(E)-butenyl 4-diphosphate reductase (ipdp), EC 1.17.1.2
   1-hydroxy-2-methyl-2-(E)-butenyl 4-diphosphate + H+ + NADH → H2O + Isopentenyl diphosphate + NAD+  (cytosol)
   Genes: WP_001166395.1 or BAE67_RS14995
   MetaNetX MNXR55660

13. geranylgeranyltranstransferase, EC 2.5.1.81
   2-trans,6-trans,10-trans-geranylgeranyl diphosphate(3-) + Isopentenyl diphosphate → all-trans-Pentaprenyl diphosphate + Diphosphate  (cytosol)
   Genes: BAE67_RS07825
   MetaNetX MNXR71442

14. trans-pentaprenyltranstransferase, EC 2.5.1.90
   Isopentenyl diphosphate + all-trans-Pentaprenyl diphosphate → all-trans-Hexaprenyl diphosphate + Diphosphate  (cytosol)
   Genes: BAE67_RS07825
   MetaNetX MNXR74519

15. trans-hexaprenyltranstransferase, EC 2.5.1.30
   all-trans-Hexaprenyl diphosphate + Isopentenyl diphosphate → all-trans-Heptaprenyl diphosphate + Diphosphate  (cytosol)
   Genes: BAE67_RS07825
   MetaNetX MNXR69238

16. all-trans-Heptaprenyltransferase, EC 2.5.1.90
   all-trans-Heptaprenyl diphosphate + Isopentenyl diphosphate → all-trans-Octaprenyl diphosphate + Diphosphate  (cytosol)
   Genes: BAE67_RS07825
   MetaNetX MNXR74518

17. prenyl transferase, EC 2.5.1.30
   Farnesyl diphosphate + 4 Isopentenyl diphosphate → all-trans-Heptaprenyl diphosphate + 4 Diphosphate  (cytosol)

18. isopentenyl-diphosphateNAD(P)+ oxidoreductase, EC 1.17.1.2
   1-hydroxy-2-methyl-2-(E)-butenyl 4-diphosphate + H+ + NADPH → H2O + Isopentenyl diphosphate + NADP+  (cytosol)
   Genes: WP_001166395.1 or BAE67_RS14995
   MetaNetX MNXR57060

19. S-prenyl-L-cysteine:oxygen oxidoreductase
   H2O + O2 + Prenyl-L-cysteine → L-cysteine + Hydrogen peroxide + Prenal  (cytosol)
   Genes: WP_001295196.1

20. solanesyl-diphosphate:4-hydroxybenzoate nonaprenyltransferase
   4-hydroxybenzoate + all-trans-Nonaprenyl diphosphate; solanesyl diphosphate ⇌ Nonaprenyl-4-hydroxybenzoate + Diphosphate  (cytosol)
   Genes: BAE67_RS12670

Genes: BAE67_RS22070, BAE67_RS12670, WP_001166395.1, BAE67_RS14995, BAE67_RS15720, WP_000811923.1, 1240767.3.3419.peg, BAE67_RS07825, BAE67_RS13535, BAE67_RS03875, WP_001219242.1, BAE67_RS04975, BAE67_RS04980, WP_000246138.1, BAE67_RS12065, WP_001295196.1

Subsystem: Terpenoid backbone biosynthesis